v4.1.2 (Halion1/dFBA-Y.lipo): Reactions with no subsystem (part 1 of 4)
Organism: Yarrowia lipolytica
668 reactions and 183 genes.

1. 1,6-beta-glucan synthase
   UDP-D-glucose [cytoplasm] => (1-6)-beta-D-glucan [cell envelope] + H+ [cytoplasm] + UDP [cytoplasm]
   Genes: YALI0C14190g
   Evidence: PMID 8321211
   Note: Reaction included due to orthology and bidirectional BLAST with S. cerevisiae gene, added by getModelFromHomology

2. 1-acyl-sn-gylcerol-3-phosphate acyltransferase, EC 2.3.1.51
   acyl-CoA + 1-acyl-sn-glycerol 3-phosphate => CoA + phosphatidate  (endoplasmic reticulum membrane)
   Genes: YALI0E18964g or YALI0F19514g
   Note: Reaction included due to bidirectional BLAST with S. cerevisiae gene, collapsed lipid metabolism

3. 1-acyl-sn-gylcerol-3-phosphate acyltransferase, EC 2.3.1.51
   acyl-CoA + 1-acyl-sn-glycerol 3-phosphate => CoA + phosphatidate  (lipid particle)
   Genes: YALI0E18964g or YALI0F10010g or YALI0D17534g
   Note: Reaction included due to bidirectional BLAST with S. cerevisiae gene, collapsed lipid metabolism

4. 4-aminobenzoate synthase, EC 4.1.3.38
   4-amino-4-deoxychorismate => 4-aminobenzoate + H+ + pyruvate  (cytoplasm)
   Genes: YALI0D16269g
   Note: Reaction included due to orthology with S. cerevisiae gene, added by getModelFromHomology

5. 4-aminobenzoate transport
   4-aminobenzoate [cytoplasm] <=> 4-aminobenzoate [extracellular]
   Note: Modeling reaction required for intercellular transport, gene unknown

6. 4-aminobenzoate transport
   4-aminobenzoate [cytoplasm] <=> 4-aminobenzoate [mitochondrion]
   Note: Modeling reaction required for intercellular transport, gene unknown

7. pyruvate transport
   H+ [extracellular] + pyruvate [extracellular] <=> H+ [cytoplasm] + pyruvate [cytoplasm]
   Genes: YALI0C15488g or YALI0C21406g or YALI0D20108g or YALI0D24607g or YALI0E32901g
   Note: Reaction included due to orthology with S. cerevisiae gene, added by getModelFromHomology

8. pyruvate transport
   H+ [cytoplasm] + pyruvate [cytoplasm] => H+ [mitochondrion] + pyruvate [mitochondrion]
   Genes: YALI0F00264g and YALI0C03223g
   Evidence: PMID 22628558
   Note: Reaction included due to orthology with S. cerevisiae gene, added by getModelFromHomology

9. 4PP-IP5 depyrophosphorylation to IP6, EC 2.7.4.21, 2.7.4.24, 3.6.1.52, 3.6.1.60
   4-diphospho-1D-myo-inositol pentakisphosphate + H2O <=> 2 H+ + myo-inositol hexakisphosphate + phosphate  (cytoplasm)
   Genes: YALI0A04675g or YALI0B13464g
   Evidence: PMID 17412958

10. 6PP-IP5 depyrophosphorylation to IP6, EC 2.7.4.21, 2.7.4.24, 3.6.1.52, 3.6.1.60
   6-diphospho-1D-myo-inositol pentakisphosphate + H2O <=> 2 H+ + myo-inositol hexakisphosphate + phosphate  (cytoplasm)
   Genes: YALI0A04675g or YALI0B13464g
   Evidence: PMID 17412958

11. inositol hexakisphosphate transport
   myo-inositol hexakisphosphate [cytoplasm] <=> myo-inositol hexakisphosphate [nucleus]
   Note: Modeling reaction required for intercellular transport, gene unknown

12. 5-diphosphoinositol-1,2,3,4,6-pentakisphosphate diphosphohydrolase, EC 3.6.1.52, 3.6.1.60
   5-diphospho-1D-myo-inositol pentakisphosphate + H2O => 2 H+ + myo-inositol hexakisphosphate + phosphate  (cytoplasm)
   Genes: YALI0A04675g
   Evidence: PMID 10419486
   Note: Reaction included due to orthology with S. cerevisiae gene, added by getModelFromHomology

13. 5-methylthioribose-1-phosphate isomerase
   S-methyl-5-thio-alpha-D-ribose 1-phosphate <=> S-methyl-5-thio-D-ribulose 1-phosphate  (cytoplasm)
   Genes: YALI0A16698g
   Evidence: PMID 14506228
   Note: Reaction curated in iYali4.0

14. 5-methylthio-5-deoxy-D-ribulose 1-phosphate dehydratase
   S-methyl-5-thio-D-ribulose 1-phosphate => 5-(methylsulfanyl)-2,3-dioxopentyl phosphate + H2O  (cytoplasm)
   Genes: YALI0C20427g
   Evidence: PMID 14506228
   Note: Reaction curated in iYali4.0

15. 5PP-IP5 pyrophosphorylation to 4,5-PP2-IP4, EC 2.7.4.21, 2.7.4.24
   5-diphospho-1D-myo-inositol pentakisphosphate + 2 H+ + phosphate <=> 4,5-bis(diphospho)-1D-myo-inositol tetrakisphosphate + H2O  (cytoplasm)
   Genes: YALI0B13464g
   Evidence: PMID 17412958
   Note: Reaction included due to orthology and bidirectional BLAST with S. cerevisiae gene, added by getModelFromHomology

16. 5PP-IP5 pyrophosphorylation to 5,6-PP2-IP4, EC 2.7.4.21, 2.7.4.24
   5-diphospho-1D-myo-inositol pentakisphosphate + 2 H+ + phosphate <=> 5,6-bis(diphospho)-1D-myo-inositol tetrakisphosphate + H2O  (cytoplasm)
   Genes: YALI0B13464g
   Evidence: PMID 17412958
   Note: Reaction included due to orthology and bidirectional BLAST with S. cerevisiae gene, added by getModelFromHomology

17. diphosphoinositol-1,3,4,6-tetrakisphosphate diphosphohydrolase, EC 3.6.1.52, 3.6.1.60
   5,6-bis(diphospho)-1D-myo-inositol tetrakisphosphate + 3 H2O => 6 H+ + myo-inositol 1,3,4,5,6-pentakisphosphate + 3 phosphate  (cytoplasm)
   Genes: YALI0A04675g
   Evidence: PMID 10419486
   Note: Reaction included due to orthology with S. cerevisiae gene, added by getModelFromHomology

18. 1D-myo-inositol 1,3,4,5,6-pentakisphosphate diffusion
   myo-inositol 1,3,4,5,6-pentakisphosphate [cytoplasm] <=> myo-inositol 1,3,4,5,6-pentakisphosphate [nucleus]
   Note: Modeling reaction required for intercellular transport, gene unknown

19. ADP-ribose 2,3-cyclic phosphodiesterase, EC 3.1.4.37
   2',3'-cyclic AMP + H+ + H2O => adenosine 2'-phosphate  (cytoplasm)
   Genes: YALI0A20295g
   Evidence: PMID 10734185
   Note: Reaction included due to orthology with S. cerevisiae gene, added by getModelFromHomology

20. dihydroneopterin monophosphate dephosphorylase, EC 3.6.-.-
   H2O + 7,8-dihydroneopterin 3'-phosphate => 7,8-dihydroneopterin + phosphate  (cytoplasm)
   Genes: YALI0E33495g
   Note: Reaction included due to bidirectional BLAST with S. cerevisiae gene, added by getModelFromHomology

21. dhnpt transport
   7,8-dihydroneopterin [cytoplasm] <=> 7,8-dihydroneopterin [mitochondrion]
   Note: Modeling reaction required for intercellular transport, gene unknown

22. ethyl acetate-hydrolyzing esterase, EC 3.1.-.-
   ethyl acetate + H2O => acetate + ethanol + H+  (cytoplasm)
   Genes: YALI0B07227g
   Evidence: PMID 10855721
   Note: Reaction included due to orthology with S. cerevisiae gene, added by getModelFromHomology

23. acetate transport
   acetate [cytoplasm] <=> acetate [extracellular]
   Genes: YALI0C23298g or YALI0C23617g or YALI0E12837g or YALI0E27291g or YALI0F13145g or YALI0F16225g
   Evidence: PMID 14968426
   Note: Reaction included due to bidirectional BLAST with S. cerevisiae gene, added by getModelFromHomology

24. acetate transport
   acetate [cytoplasm] <=> acetate [nucleus]
   Note: Modeling reaction required for intercellular transport, gene unknown

25. ethanol transport
   ethanol [cytoplasm] <=> ethanol [extracellular]
   Note: Modeling reaction required for intercellular transport, gene unknown

26. ethanol transport, mitochondrial
   ethanol [cytoplasm] <=> ethanol [mitochondrion]
   Note: Modeling reaction required for intercellular transport, gene unknown

27. glutathione peroxidase, mitochondria
   2 glutathione + hydrogen peroxide <=> glutathione disulfide + 2 H2O  (mitochondrion)
   Genes: YALI0F21219g
   Evidence: PMID 12138088
   Note: Reaction included due to orthology with S. cerevisiae gene, added by getModelFromHomology

28. heme O monooxygenase, EC 1.18.1.6
   heme o + NADH + oxygen => H2O + heme a + NAD  (mitochondrion)
   Genes: YALI0B14839g and YALI0B02222g
   Evidence: PMID 11788607
   Note: Reaction included due to orthology with S. cerevisiae gene, added by getModelFromHomology

29. heme a transport
   heme a [mitochondrion] <=> heme a [cytoplasm]
   Note: Modeling reaction required for intercellular transport, gene unknown

30. hydrogen peroxide reductase (thioredoxin), EC 1.11.1.15
   hydrogen peroxide + TRX1 => 2 H2O + TRX1 disulphide  (cytoplasm)
   Genes: YALI0E31647g and YALI0B15125g
   Evidence: PMID 15210711
   Note: Reaction included due to orthology and bidirectional BLAST with S. cerevisiae gene, added by getModelFromHomology, manual curated grRules

31. oxidized thioredoxin transport
   TRX1 disulphide [cytoplasm] <=> TRX1 disulphide [peroxisome]
   Note: Modeling reaction required for intercellular transport, gene unknown

32. hydrogen peroxide reductase (thioredoxin), EC 1.11.1.15
   hydrogen peroxide + TRX1 => 2 H2O + TRX1 disulphide  (mitochondrion)
   Genes: YALI0F08195g and YALI0F01496g
   Evidence: PMID 10821871
   Note: Reaction included due to orthology and bidirectional BLAST with S. cerevisiae gene, added by getModelFromHomology, manual curated grRules

33. isoamyl acetate-hydrolyzing esterase, EC 3.1.-.-
   H2O + isoamyl acetate => acetate + H+ + isoamylol  (cytoplasm)
   Genes: YALI0B07227g
   Evidence: PMID 10855721
   Note: Reaction included due to orthology with S. cerevisiae gene, added by getModelFromHomology

34. isoamyl alcohol transport
   isoamylol [cytoplasm] <=> isoamylol [extracellular]
   Note: Modeling reaction required for intercellular transport, gene unknown

35. isoamyl alcohol transport
   isoamylol [cytoplasm] <=> isoamylol [mitochondrion]
   Note: Modeling reaction required for intercellular transport, gene unknown

36. isobutyl acetate-hydrolyzing esterase, EC 3.1.-.-
   H2O + isobutyl acetate => acetate + H+ + isobutanol  (cytoplasm)
   Genes: YALI0B07227g
   Evidence: PMID 10855721
   Note: Reaction included due to orthology with S. cerevisiae gene, added by getModelFromHomology

37. isobutyl alcohol transport
   isobutanol [cytoplasm] <=> isobutanol [extracellular]
   Note: Modeling reaction required for intercellular transport, gene unknown

38. isobutyl alcohol transport
   isobutanol [cytoplasm] <=> isobutanol [mitochondrion]
   Note: Modeling reaction required for intercellular transport, gene unknown

39. leukotriene A4 hydrolase, EC 3.3.2.6
   H2O + leukotriene A4 <=> (5S,6S)-di-HETE  (cytoplasm)
   Genes: YALI0F00396g
   Evidence: PMID 11601994
   Note: Reaction included due to bidirectional BLAST with S. cerevisiae gene, added by getModelFromHomology

40. leukotriene A4 hydrolase, EC 3.3.2.6
   H2O + leukotriene A4 <=> (5S,6S)-di-HETE  (nucleus)
   Genes: YALI0F00396g
   Evidence: PMID 11601994
   Note: Reaction included due to bidirectional BLAST with S. cerevisiae gene, added by getModelFromHomology

41. leukotriene A4 hydrolase, EC 3.3.2.6
   H2O + leukotriene A4 <=> Delta(6)-trans,Delta(8)-cis-leukotriene B4  (cytoplasm)
   Genes: YALI0F00396g
   Evidence: PMID 11601994
   Note: Reaction included due to bidirectional BLAST with S. cerevisiae gene, added by getModelFromHomology

42. leukotriene A4 hydrolase, EC 3.3.2.6
   H2O + leukotriene A4 <=> Delta(6)-trans,Delta(8)-cis-leukotriene B4  (nucleus)
   Genes: YALI0F00396g
   Evidence: PMID 11601994
   Note: Reaction included due to bidirectional BLAST with S. cerevisiae gene, added by getModelFromHomology

43. leukotriene A4 hydrolase, EC 3.3.2.6
   H2O + leukotriene A4 <=> leukotriene B4  (cytoplasm)
   Genes: YALI0F00396g
   Evidence: PMID 11601994
   Note: Reaction included due to bidirectional BLAST with S. cerevisiae gene, added by getModelFromHomology

44. leukotriene A4 hydrolase, EC 3.3.2.6
   H2O + leukotriene A4 <=> leukotriene B4  (nucleus)
   Genes: YALI0F00396g
   Evidence: PMID 11601994
   Note: Reaction included due to bidirectional BLAST with S. cerevisiae gene, added by getModelFromHomology

45. NADH dehydrogenase, cytosolic/mitochondrial, EC 1.6.5.9
   H+ [cytoplasm] + NADH [cytoplasm] + ubiquinone-6 [mitochondrion] => NAD [cytoplasm] + ubiquinol-6 [mitochondrion]
   Genes: YALI0F25135g
   Evidence: PMID 9733747
   Note: Reaction included due to orthology and bidirectional BLAST with S. cerevisiae gene, added by getModelFromHomology

46. NADH:ubiquinone oxidoreductase, EC 1.6.5.9
   H+ + NADH + ubiquinone-6 => NAD + ubiquinol-6  (mitochondrion)
   Genes: YALI0F25135g
   Note: Reaction included due to orthology and bidirectional BLAST with S. cerevisiae gene, added by getModelFromHomology

47. nucleoside diphosphatase, EC 3.6.1.42
   H2O + UDP => H+ + phosphate + UMP  (Golgi)
   Genes: YALI0C17941g
   Note: Reaction included due to orthology and bidirectional BLAST with S. cerevisiae gene, added by getModelFromHomology

48. nucleoside-diphosphatase (GDP), Golgi, EC 3.6.1.42
   GDP + H2O => GMP + H+ + phosphate  (Golgi)
   Genes: YALI0C17941g
   Note: Reaction included due to orthology and bidirectional BLAST with S. cerevisiae gene, added by getModelFromHomology

49. GDP-mannose antiport
   GDP-alpha-D-mannose [cytoplasm] + GMP [Golgi] => GDP-alpha-D-mannose [Golgi] + GMP [cytoplasm]
   Genes: YALI0F21791g
   Evidence: PMID 9395539
   Note: Reaction included due to bidirectional BLAST with S. cerevisiae gene, added by getModelFromHomology

50. GDP-alpha-D-mannose transport
   GDP-alpha-D-mannose [cytoplasm] <=> GDP-alpha-D-mannose [Golgi]
   Note: Modeling reaction required for intercellular transport, gene unknown

51. 5'-nucleotidase (GMP)
   GMP + H2O => guanosine + phosphate  (cytoplasm)
   Genes: YALI0F26785g
   Evidence: PMID 23670538
   Note: Reaction included due to orthology with S. cerevisiae gene, added by getModelFromHomology

52. guanosine transport
   guanosine [cytoplasm] => guanosine [mitochondrion]
   Note: Modeling reaction required for intercellular transport, gene unknown

53. taurcholate via ABC system
   ATP [cytoplasm] + H2O [cytoplasm] + taurocholic acid [cytoplasm] => ADP [cytoplasm] + H+ [cytoplasm] + phosphate [cytoplasm] + taurocholic acid [vacuole]
   Genes: YALI0E14234g
   Evidence: PMID 9182565
   Note: Reaction included due to bidirectional BLAST with S. cerevisiae gene, added by getModelFromHomology

54. thioredoxin, EC 1.11.1.15
   hydrogen peroxide + TRX1 => 2 H2O + TRX1 disulphide  (nucleus)
   Genes: YALI0E31647g and YALI0E19448g
   Evidence: PMID 12730197
   Note: Reaction included due to orthology and bidirectional BLAST with S. cerevisiae gene, added by getModelFromHomology, manual curated grRules

55. (R)-mevalonate transport
   (R)-mevalonate [extracellular] <=> (R)-mevalonate [cytoplasm]
   Evidence: PMID 15215118
   Note: Modeling reaction required for intercellular transport, gene unknown

56. 3-hexaprenyl-4,5-dihydroxybenzoate transport
   3-hexaprenyl-4,5-dihydroxybenzoic acid [cytoplasm] <=> 3-hexaprenyl-4,5-dihydroxybenzoic acid [mitochondrion]
   Evidence: PMID 11583838
   Note: Modeling reaction required for intercellular transport, gene unknown

57. 4-aminobutyrate transport
   gamma-aminobutyrate [extracellular] + H+ [extracellular] => gamma-aminobutyrate [cytoplasm] + H+ [cytoplasm]
   Genes: YALI0A03135g or YALI0A07579g or YALI0A19558g or YALI0B09537g or YALI0D00495g or YALI0D15422g or YALI0D17688g or YALI0E07205g or YALI0F01078g
   Note: Reaction included due to orthology and bidirectional BLAST with S. cerevisiae gene, added by getModelFromHomology

58. 4-aminobutyrate transport
   gamma-aminobutyrate [cytoplasm] <=> gamma-aminobutyrate [mitochondrion]
   Note: Modeling reaction required for intercellular transport, gene unknown

59. 5-aminolevulinate transport
   5-aminolevulinate [extracellular] + H+ [extracellular] => 5-aminolevulinate [cytoplasm] + H+ [cytoplasm]
   Genes: YALI0A03135g or YALI0A07579g or YALI0A19558g or YALI0D00495g or YALI0D17688g or YALI0E07205g or YALI0F01078g
   Note: Reaction included due to orthology and bidirectional BLAST with S. cerevisiae gene, added by getModelFromHomology

60. 5-aminolevulinate transport
   5-aminolevulinate [cytoplasm] <=> 5-aminolevulinate [mitochondrion]
   Note: Modeling reaction required for intercellular transport, gene unknown

61. 5-formyltetrahydrofolic acid transport
   5-formyltetrahydrofolic acid [extracellular] <=> 5-formyltetrahydrofolic acid [cytoplasm]
   Evidence: PMID 8573145
   Note: Modeling reaction required for intercellular transport, gene unknown

62. 8-Amino-7-oxononanoate transport
   H+ [extracellular] + 8-amino-7-oxononanoate [extracellular] <=> H+ [cytoplasm] + 8-amino-7-oxononanoate [cytoplasm]
   Genes: YALI0F01078g or YALI0A19558g or YALI0E07205g or YALI0D17688g or YALI0A03135g or YALI0D00495g or YALI0E18139g or YALI0A07579g
   Evidence: PMID 10333520
   Note: Reaction curated in iYali4.0

63. acetic ester transport
   ethyl acetate [cytoplasm] => ethyl acetate [extracellular]
   Evidence: PMID 10653746
   Note: Modeling reaction required for intercellular transport, gene unknown

64. adenine transport
   adenine [extracellular] + H+ [extracellular] => adenine [cytoplasm] + H+ [cytoplasm]
   Genes: YALI0D07392g or YALI0F30569g

65. adenine transport
   adenine [cytoplasm] <=> adenine [mitochondrion]
   Note: Modeling reaction required for intercellular transport, gene unknown

66. adenosine transport
   adenosine [extracellular] + H+ [extracellular] => adenosine [cytoplasm] + H+ [cytoplasm]
   Genes: YALI0C23342g
   Evidence: PMID 10827169
   Note: Reaction included due to orthology with S. cerevisiae gene, added by getModelFromHomology

67. ADP/ATP transporter
   ADP [cytoplasm] + ATP [mitochondrion] <=> ADP [mitochondrion] + ATP [cytoplasm]
   Genes: YALI0A10659g or YALI0D08228g or YALI0F19712g
   Evidence: PMID 22672422, 7003152, 14998997
   Note: Reaction included due to bidirectional BLAST with S. cerevisiae gene, added by getModelFromHomology

68. ADP/ATP transporter
   ADP [peroxisome] + ATP [cytoplasm] + H+ [peroxisome] => ADP [cytoplasm] + ATP [peroxisome] + H+ [cytoplasm]
   Genes: YALI0E03058g
   Note: Reaction included due to orthology and bidirectional BLAST with S. cerevisiae gene, added by getModelFromHomology

69. allantoate uniport
   allantoate [extracellular] => allantoate [cytoplasm]
   Genes: YALI0C13574g or YALI0C16907g or YALI0D05819g or YALI0D13970g or YALI0F16423g
   Note: Reaction included due to bidirectional BLAST with S. cerevisiae gene, added by getModelFromHomology

70. allantoin uniport
   allantoin [extracellular] => allantoin [cytoplasm]
   Genes: YALI0D05621g
   Note: Reaction included due to orthology and bidirectional BLAST with S. cerevisiae gene, added by getModelFromHomology

71. ammonia transport
   ammonium [extracellular] <=> ammonium [cytoplasm]
   Genes: YALI0E27203g or YALI0F12925g or YALI0F16896g
   Evidence: PMID 12966084
   Note: Reaction included due to orthology and bidirectional BLAST with S. cerevisiae gene, added by getModelFromHomology

72. AMP/ATP transporter
   AMP [peroxisome] + ATP [cytoplasm] + H+ [peroxisome] => AMP [cytoplasm] + ATP [peroxisome] + H+ [cytoplasm]
   Genes: YALI0E03058g
   Note: Reaction included due to orthology and bidirectional BLAST with S. cerevisiae gene, added by getModelFromHomology

73. biotin uptake
   H+ [extracellular] + biotin [extracellular] => biotin [cytoplasm] + H+ [cytoplasm]
   Genes: YALI0C00627g or YALI0C17281g or YALI0C17303g
   Note: Reaction included due to bidirectional BLAST with S. cerevisiae gene, added by getModelFromHomology

74. choline transport
   choline [extracellular] + H+ [extracellular] => choline [cytoplasm] + H+ [cytoplasm]
   Genes: YALI0A18183g
   Note: Reaction included due to orthology and bidirectional BLAST with S. cerevisiae gene, added by getModelFromHomology

75. choline transport
   choline [cell envelope] <=> choline [cytoplasm]
   Note: Modeling reaction required for intercellular transport, gene unknown

76. coenzyme A transport
   CoA [cytoplasm] => CoA [mitochondrion]
   Genes: YALI0F15433g
   Evidence: PMID 11158296
   Note: Reaction included due to orthology and bidirectional BLAST with S. cerevisiae gene, added by getModelFromHomology

77. CTP transport
   CMP [mitochondrion] + CTP [cytoplasm] + H+ [cytoplasm] => CMP [cytoplasm] + CTP [mitochondrion] + H+ [mitochondrion]
   Genes: YALI0F05500g
   Evidence: PMID 16844075
   Note: Reaction included due to orthology and bidirectional BLAST with S. cerevisiae gene, added by getModelFromHomology

78. CTP transport, mitochondrion-mitochondrial membrane
   CTP [mitochondrion] <=> CTP [mitochondrial membrane]
   Note: Modeling reaction required for intercellular transport, gene unknown

79. CTP/CMP antiport
   CMP [mitochondrion] + CTP [cytoplasm] + 2 H+ [cytoplasm] => CMP [cytoplasm] + CTP [mitochondrion] + 2 H+ [mitochondrion]
   Genes: YALI0F05500g
   Evidence: PMID 16194150
   Note: Reaction included due to orthology and bidirectional BLAST with S. cerevisiae gene, added by getModelFromHomology

80. cytidine transport
   cytidine [extracellular] + H+ [extracellular] => cytidine [cytoplasm] + H+ [cytoplasm]
   Genes: YALI0C23342g
   Evidence: PMID 10827170
   Note: Reaction included due to orthology with S. cerevisiae gene, added by getModelFromHomology

81. cytosine transport
   cytosine [extracellular] + H+ [extracellular] => cytosine [cytoplasm] + H+ [cytoplasm]
   Genes: YALI0D07392g or YALI0F30569g

82. D-lactate transport
   (R)-lactate [extracellular] + H+ [extracellular] <=> (R)-lactate [cytoplasm] + H+ [cytoplasm]
   Genes: YALI0C15488g or YALI0C21406g or YALI0D20108g or YALI0D24607g or YALI0E32901g

83. D-lactate transport
   (R)-lactate [cytoplasm] + H+ [cytoplasm] => (R)-lactate [mitochondrion] + H+ [mitochondrion]
   Evidence: PMID 14871487
   Note: Modeling reaction required for intercellular transport, gene unknown

84. episterol transport
   episterol [extracellular] <=> episterol [cytoplasm]
   Genes: YALI0E14729g or YALI0F17996g or YALI0D25828g or YALI0B02544g or YALI0C20265g or YALI0B12980g
   Evidence: PMID 12077145
   Note: Reaction curated in iYali4.0

85. episterol transport, cytoplasm-ER membrane
   episterol [cytoplasm] <=> episterol [endoplasmic reticulum membrane]
   Note: Modeling reaction required for intercellular transport, gene unknown

86. episterol transport, ER membrane-lipid particle
   episterol [endoplasmic reticulum membrane] <=> episterol [lipid particle]
   Note: Modeling reaction required for intercellular transport, gene unknown

87. ergosterol transport
   ergosterol [extracellular] <=> ergosterol [cytoplasm]
   Genes: YALI0E14729g or YALI0F17996g or YALI0D25828g or YALI0B02544g or YALI0C20265g or YALI0B12980g
   Evidence: PMID 12077145
   Note: Reaction curated in iYali4.0

88. UDP-glucose:ergosterol glucosyltransferase, EC 2.4.1.173
   ergosterol + UDP-D-glucose => ergosterol 3-beta-D-glucoside + H+ + UDP  (cytoplasm)
   Genes: YALI0D18403g
   Evidence: PMID 10224056
   Note: Reaction included due to orthology and bidirectional BLAST with S. cerevisiae gene, added by getModelFromHomology

89. ergosterol transport
   ergosterol [endoplasmic reticulum] <=> ergosterol [cytoplasm]
   Note: Modeling reaction required for intercellular transport, gene unknown

90. ergosterol transport
   ergosterol [cytoplasm] <=> ergosterol [lipid particle]
   Note: Modeling reaction required for intercellular transport, gene unknown

91. ergosterol transport
   ergosterol [cytoplasm] <=> ergosterol [cell envelope]
   Note: Modeling reaction required for intercellular transport, gene unknown

92. ergosterol transport, cytoplasm-ER membrane
   ergosterol [cytoplasm] <=> ergosterol [endoplasmic reticulum membrane]
   Note: Modeling reaction required for intercellular transport, gene unknown

93. ergosterol transport, ER-ER membrane
   ergosterol [endoplasmic reticulum] <=> ergosterol [endoplasmic reticulum membrane]
   Note: Modeling reaction required for intercellular transport, gene unknown

94. ethanolamine transport
   ethanolamine [extracellular] <=> ethanolamine [cytoplasm]
   Evidence: PMID 15201274
   Note: Modeling reaction required for intercellular transport, gene unknown

95. fadH2 transport
   FADH2 [mitochondrion] => FADH2 [cytoplasm]
   Genes: YALI0A16863g
   Evidence: PMID 8631763
   Note: Reaction included due to orthology with S. cerevisiae gene, added by getModelFromHomology

96. fecosterol transport
   fecosterol [extracellular] <=> fecosterol [cytoplasm]
   Genes: YALI0B02544g or YALI0F17996g or YALI0B12980g or YALI0C20265g or YALI0E14729g
   Evidence: PMID 12077145
   Note: Reaction curated in iYali4.0

97. fecosterol transport, cytoplasm-ER membrane
   fecosterol [cytoplasm] <=> fecosterol [endoplasmic reticulum membrane]
   Note: Modeling reaction required for intercellular transport, gene unknown

98. fecosterol transport, ER membrane-lipid particle
   fecosterol [endoplasmic reticulum membrane] <=> fecosterol [lipid particle]
   Note: Modeling reaction required for intercellular transport, gene unknown

99. folic acid transport
   folate [extracellular] <=> folate [cytoplasm]
   Evidence: PMID 15215118
   Note: Modeling reaction required for intercellular transport, gene unknown

100. glutathione transport
   glutathione [extracellular] => glutathione [cytoplasm]
   Genes: YALI0C22616g
   Evidence: PMID 10788431
   Note: Reaction curated in iYali4.0

101. reduced glutathione via ABC system
   ATP [cytoplasm] + glutathione [cytoplasm] + H2O [cytoplasm] => ADP [cytoplasm] + glutathione [vacuole] + H+ [cytoplasm] + phosphate [cytoplasm]
   Genes: YALI0E25069g or YALI0F12089g
   Evidence: PMID 9729482

102. glutathione transport
   glutathione [cytoplasm] <=> glutathione [vacuole]
   Genes: YALI0E25069g or YALI0F12089g
   Evidence: PMID 10790694
   Note: Reaction included due to orthology with S. cerevisiae gene, added by getModelFromHomology

103. glycero-3-phospho-1-inositol transport
   1-(sn-glycero-3-phospho)-1D-myo-inositol [extracellular] <=> 1-(sn-glycero-3-phospho)-1D-myo-inositol [cytoplasm]
   Genes: YALI0D08382g
   Evidence: PMID 15145930
   Note: Reaction included due to bidirectional BLAST with S. cerevisiae gene, added by getModelFromHomology

104. 1-(sn-glycero-3-phospho)-1D-myo-inositol transport, cell envelope-cytoplasm
   1-(sn-glycero-3-phospho)-1D-myo-inositol [cell envelope] <=> 1-(sn-glycero-3-phospho)-1D-myo-inositol [cytoplasm]
   Note: Modeling reaction required for intercellular transport, gene unknown

105. glycero-3-phosphocholine transport
   sn-glycero-3-phosphocholine [extracellular] <=> sn-glycero-3-phosphocholine [cytoplasm]
   Genes: YALI0D08382g
   Evidence: PMID 15145930
   Note: Reaction included due to bidirectional BLAST with S. cerevisiae gene, added by getModelFromHomology

106. sn-glycero-3-phosphocholine transport, ER membrane-cytoplasm
   sn-glycero-3-phosphocholine [endoplasmic reticulum membrane] <=> sn-glycero-3-phosphocholine [cytoplasm]
   Note: Modeling reaction required for intercellular transport, gene unknown

107. sn-glycero-3-phosphocholine transport, cell envelope-cytoplasm
   sn-glycero-3-phosphocholine [cell envelope] <=> sn-glycero-3-phosphocholine [cytoplasm]
   Note: Modeling reaction required for intercellular transport, gene unknown

108. glycine transport
   H+ [extracellular] + L-glycine [extracellular] <=> H+ [cytoplasm] + L-glycine [cytoplasm]
   Genes: YALI0B09537g or YALI0B16522g or YALI0B19492g or YALI0B19800g or YALI0C00451g or YALI0C09889g or YALI0C17237g or YALI0D15422g or YALI0E10219g or YALI0F19866g
   Evidence: PMID 9573211
   Note: Reaction included due to orthology and bidirectional BLAST with S. cerevisiae gene, added by getModelFromHomology

109. glycine transport
   L-glycine [cytoplasm] <=> L-glycine [mitochondrion]
   Note: Modeling reaction required for intercellular transport, gene unknown

110. glycogen vacuolar 'transport' via autophagy
   glycogen [cytoplasm] => glycogen [vacuole]
   Evidence: PMID 11486014
   Note: Modeling reaction required for intercellular transport, gene unknown

111. GTP/GDP translocase
   GDP [mitochondrion] + GTP [cytoplasm] + H+ [cytoplasm] => GDP [cytoplasm] + GTP [mitochondrion] + H+ [mitochondrion]
   Genes: YALI0C14498g
   Evidence: PMID 14998997
   Note: Reaction included due to orthology and bidirectional BLAST with S. cerevisiae gene, added by getModelFromHomology

112. guanine transport
   guanine [extracellular] + H+ [extracellular] <=> guanine [cytoplasm] + H+ [cytoplasm]
   Genes: YALI0D07392g or YALI0F30569g
   Note: Reaction included due to orthology with S. cerevisiae gene, added by getModelFromHomology

113. guanine transport
   guanine [cytoplasm] <=> guanine [mitochondrion]
   Note: Modeling reaction required for intercellular transport, gene unknown

114. inositol transport
   H+ [extracellular] + myo-inositol [extracellular] => H+ [cytoplasm] + myo-inositol [cytoplasm]
   Genes: YALI0F23903g
   Note: Reaction included due to orthology and bidirectional BLAST with S. cerevisiae gene, added by getModelFromHomology

115. myo-inositol transport, cytoplasm-ER membrane
   myo-inositol [cytoplasm] <=> myo-inositol [endoplasmic reticulum membrane]
   Note: Modeling reaction required for intercellular transport, gene unknown

116. iron (II) transport
   iron [cytoplasm] => iron [mitochondrion]
   Evidence: PMID 9660806
   Note: Modeling reaction required for intercellular transport, gene unknown

117. isoamyl acetate transport
   isoamyl acetate [cytoplasm] => isoamyl acetate [extracellular]
   Evidence: PMID 10653746
   Note: Modeling reaction required for intercellular transport, gene unknown

118. isobutyl acetate transport
   isobutyl acetate [cytoplasm] => isobutyl acetate [extracellular]
   Evidence: PMID 10653746
   Note: Modeling reaction required for intercellular transport, gene unknown

119. isopentenyl diphosphate transport
   isopentenyl diphosphate [cytoplasm] <=> isopentenyl diphosphate [mitochondrion]
   Evidence: PMID 11583838
   Note: Modeling reaction required for intercellular transport, gene unknown

120. L-alanine transport
   H+ [extracellular] + L-alanine [extracellular] <=> H+ [cytoplasm] + L-alanine [cytoplasm]
   Genes: YALI0B09537g or YALI0B16522g or YALI0B19492g or YALI0B19800g or YALI0C00451g or YALI0C09889g or YALI0C17237g or YALI0D15422g or YALI0E10219g or YALI0F19866g
   Evidence: PMID 7495881, 9489675
   Note: Reaction included due to orthology and bidirectional BLAST with S. cerevisiae gene, added by getModelFromHomology

121. L-arganine transport
   H+ [extracellular] + L-arginine [extracellular] <=> H+ [cytoplasm] + L-arginine [cytoplasm]
   Genes: YALI0B16522g or YALI0B19338g or YALI0B19492g or YALI0B19800g or YALI0C00451g or YALI0C09889g or YALI0C17237g or YALI0E10219g or YALI0F19866g
   Note: Reaction included due to orthology with S. cerevisiae gene, added by getModelFromHomology

122. arginine transport
   H+ [cytoplasm] + L-arginine [cytoplasm] => H+ [mitochondrion] + L-arginine [mitochondrion]
   Evidence: PMID 9874237
   Note: Modeling reaction required for intercellular transport, gene unknown

123. L-asparagine transport
   H+ [extracellular] + L-asparagine [extracellular] <=> H+ [cytoplasm] + L-asparagine [cytoplasm]
   Genes: YALI0B16522g or YALI0B19492g or YALI0B19800g or YALI0C00451g or YALI0C09889g or YALI0C17237g or YALI0D15422g or YALI0E10219g or YALI0F19866g
   Evidence: PMID 8660458
   Note: Reaction included due to orthology with S. cerevisiae gene, added by getModelFromHomology

124. L-asparagine transport
   H+ [vacuole] + L-asparagine [cytoplasm] => H+ [cytoplasm] + L-asparagine [vacuole]
   Genes: YALI0F30063g
   Evidence: PMID 11274162
   Note: Reaction included due to orthology and bidirectional BLAST with S. cerevisiae gene, added by getModelFromHomology

125. asparagine transport
   L-asparagine [cytoplasm] => L-asparagine [mitochondrion]
   Note: Modeling reaction required for intercellular transport, gene unknown

126. L-aspartate transport
   H+ [vacuole] + L-aspartate [vacuole] => H+ [cytoplasm] + L-aspartate [cytoplasm]
   Genes: YALI0D11836g
   Evidence: PMID 11274162
   Note: Reaction included due to orthology and bidirectional BLAST with S. cerevisiae gene, added by getModelFromHomology

127. L-aspartate transport
   H+ [extracellular] + L-aspartate [extracellular] <=> H+ [cytoplasm] + L-aspartate [cytoplasm]
   Genes: YALI0B16522g or YALI0B19492g or YALI0B19800g or YALI0C00451g or YALI0C09889g or YALI0C17237g or YALI0D15422g or YALI0E10219g or YALI0E20713g or YALI0F19866g
   Note: Reaction included due to orthology with S. cerevisiae gene, added by getModelFromHomology

128. aspartate-glutamate transporter
   L-aspartate [cytoplasm] + L-glutamate [peroxisome] <=> L-glutamate [cytoplasm] + L-aspartate [peroxisome]
   Note: Modeling reaction required for intercellular transport, gene unknown

129. aspartate-glutamate transporter
   L-aspartate [mitochondrion] + L-glutamate [cytoplasm] => L-aspartate [cytoplasm] + L-glutamate [mitochondrion]
   Genes: YALI0D26147g
   Evidence: PMID 14622413
   Note: Reaction included due to orthology and bidirectional BLAST with S. cerevisiae gene, added by getModelFromHomology

130. L-glutamate transport
   L-glutamate [cytoplasm] => L-glutamate [mitochondrion]
   Genes: YALI0D26147g
   Evidence: PMID 14622413
   Note: Reaction included due to orthology and bidirectional BLAST with S. cerevisiae gene, added by getModelFromHomology

131. L-glutamate transport
   H+ [extracellular] + L-glutamate [extracellular] <=> H+ [cytoplasm] + L-glutamate [cytoplasm]
   Genes: YALI0B16522g or YALI0B19492g or YALI0B19800g or YALI0C00451g or YALI0C09889g or YALI0C17237g or YALI0D15422g or YALI0E10219g or YALI0E20713g or YALI0F19866g
   Note: Reaction included due to orthology with S. cerevisiae gene, added by getModelFromHomology

132. L-glutamate transport
   L-glutamate [cytoplasm] <=> L-glutamate [nucleus]
   Note: Modeling reaction required for intercellular transport, gene unknown

133. L-carnitine transport
   (R)-carnitine [extracellular] <=> (R)-carnitine [cytoplasm]
   Genes: YALI0C07678g
   Note: Reaction included due to orthology and bidirectional BLAST with S. cerevisiae gene, added by getModelFromHomology

134. carnitine transport
   (R)-carnitine [cytoplasm] => (R)-carnitine [peroxisome]
   Note: Modeling reaction required for intercellular transport, gene unknown

135. carnitine-acetylcarnitine carrier
   (R)-carnitine [cytoplasm] + O-acetylcarnitine [peroxisome] => (R)-carnitine [peroxisome] + O-acetylcarnitine [cytoplasm]
   Note: Modeling reaction required for intercellular transport, gene unknown

136. carnithine-acetylcarnithine carrier
   (R)-carnitine [mitochondrion] + O-acetylcarnitine [cytoplasm] => (R)-carnitine [cytoplasm] + O-acetylcarnitine [mitochondrion]
   Genes: YALI0C02431g
   Note: Reaction included due to orthology and bidirectional BLAST with S. cerevisiae gene, added by getModelFromHomology

137. O-acetylcarnintine transport into mitochondria
   O-acetylcarnitine [cytoplasm] => O-acetylcarnitine [mitochondrion]
   Note: Modeling reaction required for intercellular transport, gene unknown

138. L-cystine transport
   H+ [extracellular] + L-cysteine [extracellular] <=> H+ [cytoplasm] + L-cysteine [cytoplasm]
   Genes: YALI0B16522g or YALI0B19492g or YALI0B19800g or YALI0C09889g or YALI0C17237g or YALI0E10219g or YALI0F19866g
   Evidence: PMID 9573211
   Note: Reaction included due to orthology and bidirectional BLAST with S. cerevisiae gene, added by getModelFromHomology

139. L-glutamate transport
   H+ [vacuole] + L-glutamate [vacuole] => H+ [cytoplasm] + L-glutamate [cytoplasm]
   Genes: YALI0D11836g
   Evidence: PMID 11274162
   Note: Reaction included due to orthology and bidirectional BLAST with S. cerevisiae gene, added by getModelFromHomology

140. L-glutamine transport
   H+ [extracellular] + L-glutamine [extracellular] <=> H+ [cytoplasm] + L-glutamine [cytoplasm]
   Genes: YALI0B16522g or YALI0B19492g or YALI0B19800g or YALI0C00451g or YALI0C09889g or YALI0C17237g or YALI0D15422g or YALI0E10219g or YALI0F19866g
   Note: Reaction included due to orthology with S. cerevisiae gene, added by getModelFromHomology

141. L-glutamine transport
   H+ [vacuole] + L-glutamine [cytoplasm] => H+ [cytoplasm] + L-glutamine [vacuole]
   Genes: YALI0F30063g
   Evidence: PMID 11274162
   Note: Reaction included due to orthology and bidirectional BLAST with S. cerevisiae gene, added by getModelFromHomology

142. L-glutamine transport
   L-glutamine [cytoplasm] <=> L-glutamine [nucleus]
   Note: Modeling reaction required for intercellular transport, gene unknown

143. L-histidine transport
   H+ [extracellular] + L-histidine [extracellular] <=> H+ [cytoplasm] + L-histidine [cytoplasm]
   Genes: YALI0B16522g or YALI0B19492g or YALI0B19800g or YALI0C09889g or YALI0C17237g or YALI0E10219g or YALI0F19866g
   Note: Reaction included due to orthology and bidirectional BLAST with S. cerevisiae gene, added by getModelFromHomology

144. hnRNP arginine N-methyltransferase, EC 2.1.1.-
   L-histidine + S-adenosyl-L-methionine => H+ + N(pros)-methyl-L-histidine + S-adenosyl-L-homocysteine  (cytoplasm)
   Genes: YALI0E18282g
   Evidence: PMID 8647869
   Note: Reaction included due to orthology and bidirectional BLAST with S. cerevisiae gene, added by getModelFromHomology

145. S-adenosyl-L-homocysteine transport
   S-adenosyl-L-homocysteine [cytoplasm] <=> S-adenosyl-L-homocysteine [mitochondrion]
   Note: Modeling reaction required for intercellular transport, gene unknown

146. S-adenosyl-L-homocysteine transport, cytoplasm-ER membrane
   S-adenosyl-L-homocysteine [cytoplasm] <=> S-adenosyl-L-homocysteine [endoplasmic reticulum membrane]
   Note: Modeling reaction required for intercellular transport, gene unknown

147. L-histidine transport, mitochondrial
   L-histidine [cytoplasm] => L-histidine [mitochondrion]
   Note: Modeling reaction required for intercellular transport, gene unknown

148. L-isoleucine transport
   H+ [extracellular] + L-isoleucine [extracellular] <=> H+ [cytoplasm] + L-isoleucine [cytoplasm]
   Genes: YALI0B16522g or YALI0B19492g or YALI0B19800g or YALI0C09889g or YALI0C17237g or YALI0E10219g or YALI0F19866g
   Note: Reaction included due to orthology and bidirectional BLAST with S. cerevisiae gene, added by getModelFromHomology

149. L-isoleucine transport
   H+ [vacuole] + L-isoleucine [cytoplasm] => H+ [cytoplasm] + L-isoleucine [vacuole]
   Genes: YALI0F30063g
   Evidence: PMID 11274162
   Note: Reaction included due to orthology and bidirectional BLAST with S. cerevisiae gene, added by getModelFromHomology